One subsystem of BiGGr 562_16323, a genome-scale metabolic model of Escherichia coli (genome 562.16323): 8 reactions and 9 genes.
The model file names no subsystems; reactions are grouped by the subsystem or pathway that their identifiers have in BiGG, VMH, KEGG or MetaCyc, so a group may be only a fragment of its pathway.

- H2O + L-histidinol(1+) + 2 NAD(1-) => 3 hydron + L-histidine zwitterion + 2 NADH(2-) in the cytosol. histidinol dehydrogenase (EC 1.1.1.23), encoded by BPCIENNM_02056.
- ATP(4-) + D-ribofuranose 5-phosphate(2-) <=> adenosine 5'-monophosphate(2-) + hydron + 5-O-phosphonato-alpha-D-ribofuranosyl diphosphate(5-) in the cytosol. phosphoribosylpyrophosphate synthetase (EC 2.7.6.1), encoded by BPCIENNM_03046.
- ATP(4-) + 5-O-phosphonato-alpha-D-ribofuranosyl diphosphate(5-) => diphosphate(3-) + 1-(5-phospho-beta-D-ribosyl)-ATP(6-) in the cytosol. ATP phosphoribosyltransferase (EC 2.4.2.17), encoded by BPCIENNM_02057.
- H2O + 1-(5-phospho-beta-D-ribosyl)-ATP(6-) => hydron + diphosphate(3-) + 1-(5-phosphonato-beta-D-ribosyl)-5'-AMP(4-) in the cytosol. phosphoribosyl-ATP pyrophosphatase (EC 3.6.1.31), encoded by BPCIENNM_02050.
- 1-(5-phospho-beta-D-ribosyl)-5-[(5-phospho-beta-D-ribosylamino)methylideneamino]imidazole-4-carboxamide(4-) <=> 5-[(5-phospho-1-deoxy-D-ribulos-1-ylimino)methylamino]-1-(5-phospho-beta-D-ribosyl)imidazole-4-carboxamide(4-) in the cytosol. 1-(5-phosphoribosyl)-5-[(5-phosphoribosylamino)methylideneamino)imidazole-4-carboxamide isomerase (EC 5.3.1.16), encoded by BPCIENNM_02052.
- L-glutamine + 5-[(5-phospho-1-deoxy-D-ribulos-1-ylimino)methylamino]-1-(5-phospho-beta-D-ribosyl)imidazole-4-carboxamide(4-) => 5-amino-1-(5-phospho-D-ribosyl)imidazole-4-carboxamide(2-) + D-erythro-1-(imidazol-4-yl)glycerol 3-phosphate(2-) + L-glutamate(1-) + hydron in the cytosol. Imidazole-glycerol-3-phosphate synthase (EC 2.4.2.-, 4.1.3.-, 4.3.2.), encoded by BPCIENNM_02053 and BPCIENNM_02051.
- D-erythro-1-(imidazol-4-yl)glycerol 3-phosphate(2-) => H2O + 3-(imidazol-4-yl)-2-oxopropyl phosphate(2-) in the cytosol. imidazoleglycerol-phosphate dehydratase (EC 4.2.1.19), encoded by BPCIENNM_02054.
- L-glutamate(1-) + 3-(imidazol-4-yl)-2-oxopropyl phosphate(2-) => 2-oxoglutarate(2-) + L-histidinol phosphate(1-) in the cytosol. histidinol-phosphate transaminase (EC 2.6.1.9), encoded by BPCIENNM_02055.

Subsystem: Histidine metabolism